Terpenoid backbone biosynthesis in Chlamydia trachomatis A/363
Subsystem of Path2Models BMID000000142712, a genome-scale metabolic model of Chlamydia trachomatis A/363. It holds 15 reactions and 18 genes.
The model assigns no subsystems; reactions are grouped by the KEGG pathway of their KEGG reaction, so a group may be only a fragment of its pathway. Arrows are two-way because the pipeline did not curate directions.

1. 1-Deoxy-D-xylulose-5-phosphate pyruvate-lyase (carboxylating), EC 2.2.1.7
   H(+) + pyruvate + D-glyceraldehyde 3-phosphate ⇌ CO(2) + 1-deoxy-D-xylulose 5-phosphate(2-)  (intracellular)
   Genes: A363_00353 or MetaCyc_GJU4_350_MONOMER
   KEGG R05636

2. 1-Deoxy-D-xylulose-5-phosphate isomeroreductase, EC 1.1.1.267
   H(+) + NADPH + 1-deoxy-D-xylulose 5-phosphate(2-) ⇌ 2-C-methyl-D-erythritol 4-phosphate(2-) + NADP(+)  (intracellular)
   Genes: A363_00075 or MetaCyc_GJU4_75_MONOMER
   KEGG R05688

3. CTP: 2-C-Methyl-D-erythritol 4-phosphate cytidylyltransferase, EC 2.7.7.60
   H(+) + diphosphate(3-) + 4-CDP-2-C-methyl-D-erythritol(2-) ⇌ H(+) + 2-C-methyl-D-erythritol 4-phosphate(2-) + CTP(3-)  (intracellular)
   Genes: A363_00496 or MetaCyc_GJU4_490_MONOMER
   KEGG R05633

4. dimethyallyl diphosphate:NADP+ oxidoreductase, EC 1.17.1.2
   Dimethylallyl diphosphate + H2O + NADP(+) ⇌ H(+) + NADPH + 1-hydroxy-2-methyl-2-(E)-butenyl 4-diphosphate  (intracellular)
   Genes: A363_00926 or MetaCyc_GJU4_916_MONOMER
   KEGG R07219

5. (E)-4-hydroxy-3-methylbut-2-en-1-yl-diphosphate:oxidized ferredoxin oxidoreductase (hydrating), EC 1.17.7.1
   H(+) + 2-C-methyl-D-erythritol 2,4-cyclic diphosphate(2-) + 2 reduced ferredoxin ⇌ 2 oxidized ferredoxin + H2O + 1-hydroxy-2-methyl-2-(E)-butenyl 4-diphosphate  (intracellular)
   Genes: A363_00059 or MetaCyc_GJU4_60_MONOMER
   KEGG R08689

6. R08210, EC 1.17.1.2
   Dimethylallyl diphosphate + H2O + NAD(+) ⇌ H(+) + NADH(2-) + 1-hydroxy-2-methyl-2-(E)-butenyl 4-diphosphate  (intracellular)
   Genes: A363_00926
   KEGG R08210

7. isopentenyl-diphosphate:NAD(P)+ oxidoreductase, EC 1.17.1.2
   H2O + NADP(+) + Isopentenyl diphosphate ⇌ H(+) + NADPH + 1-hydroxy-2-methyl-2-(E)-butenyl 4-diphosphate  (intracellular)
   Genes: A363_00926 or MetaCyc_GJU4_916_MONOMER
   KEGG R05884

8. isopentenyl-diphosphate:NAD+ oxidoreductase, EC 1.17.1.2
   H2O + NAD(+) + Isopentenyl diphosphate ⇌ H(+) + NADH(2-) + 1-hydroxy-2-methyl-2-(E)-butenyl 4-diphosphate  (intracellular)
   Genes: A363_00926
   KEGG R08209

9. ATP:4-(Cytidine 5'-diphospho)-2-C-methyl-D-erythritol 2-phosphotransferase, EC 2.7.1.148
   H(+) + 4-CDP-2-C-methyl-D-erythritol 2-phosphate + ADP ⇌ 4-CDP-2-C-methyl-D-erythritol(2-) + ATP  (intracellular)
   Genes: A363_00866 or MetaCyc_GJU4_855_MONOMER
   KEGG R05634

10. 2-Phospho-4-(cytidine 5'-diphospho)-2-C-methyl-D-erythritol CMP-lyase (cyclizing), EC 4.6.1.12
   4-CDP-2-C-methyl-D-erythritol 2-phosphate ⇌ 2-C-methyl-D-erythritol 2,4-cyclic diphosphate(2-) + CMP  (intracellular)
   Genes: A363_00467 or MetaCyc_GJU4_460_MONOMER
   KEGG R05637

11. Isopentenyl-diphosphate delta3-delta2-isomerase, EC 5.3.3.2
   Dimethylallyl diphosphate ⇌ Isopentenyl diphosphate  (intracellular)
   KEGG R01123

12. GPPSYN-RXN, EC 2.5.1.1, 2.5.1.10, 2.5.1.29
   Dimethylallyl diphosphate + Isopentenyl diphosphate ⇌ Geranyl diphosphate + diphosphate(3-)  (intracellular)
   Genes: A363_00673 or MetaCyc_GJU4_661_MONOMER
   KEGG R01658

13. Geranyl-diphosphate:isopentenyl-diphosphate geranyltrans-transferase, EC 2.5.1.1, 2.5.1.10, 2.5.1.29
   Geranyl diphosphate + Isopentenyl diphosphate ⇌ diphosphate(3-) + Farnesyl diphosphate  (intracellular)
   Genes: A363_00673
   KEGG R02003

14. (2E,6E)-farnesyl-diphosphate:isopentenyl-diphosphate cistransferase (adding 8 isopentenyl units), EC 2.5.1.31
   Farnesyl diphosphate + 8 Isopentenyl diphosphate ⇌ 8 diphosphate(3-) + Undecaprenyl diphosphate  (intracellular)
   Genes: A363_00484 or MetaCyc_GJU4_477_MONOMER
   KEGG R06447

15. trans,trans-Farnesyl-diphosphate:isopentenyl-diphosphate farnesyltranstransferase, EC 2.5.1.29
   Farnesyl diphosphate + Isopentenyl diphosphate ⇌ diphosphate(3-) + Geranylgeranyl diphosphate  (intracellular)
   Genes: A363_00673
   KEGG R02061

Genes: A363_00353, MetaCyc_GJU4_350_MONOMER, A363_00075, MetaCyc_GJU4_75_MONOMER, A363_00496, MetaCyc_GJU4_490_MONOMER, A363_00866, MetaCyc_GJU4_855_MONOMER, A363_00467, MetaCyc_GJU4_460_MONOMER, A363_00059, MetaCyc_GJU4_60_MONOMER, A363_00926, MetaCyc_GJU4_916_MONOMER, A363_00673, MetaCyc_GJU4_661_MONOMER, A363_00484, MetaCyc_GJU4_477_MONOMER